Aminosugar metabolism in Streptococcus agalactiae GB00914
Subsystem of AGORA2 Streptococcus agalactiae GB00914, a genome-scale metabolic model of Streptococcus agalactiae GB00914, version 2.01. It holds 19 reactions and 30 genes.

- N,N-diacetylchitobiose + H2O <-> 2 N-acetyl-D-glucosamine in the cytosol. Hexosaminidase (EC 3.2.1.52), encoded by SAG0357_RS116905.
- N-acetyl-D-glucosamine + ATP -> N-acetyl-D-glucosamine 6-phosphate(2-) + ADP + H+ in the cytosol. N-Acetylglucosamine Kinase (EC 2.7.1.59), no gene assigned.
- N-acetyl-D-glucosamine 6-phosphate(2-) <-> N-Acetyl-D-glucosamine 1-phosphate in the cytosol. Phosphoacetylglucosamine Mutase (EC 5.4.2.3), encoded by SAG0357_RS120115 or SAG0357_RS112685 or WP_000077202.1 or SAG0357_RS116955 or WP_000077201.1 or WP_000077221.1.
- N-Acetyl-D-glucosamine 1-phosphate + H+ + UTP -> Diphosphate + UDP-N-acetyl-alpha-D-glucosamine(2-) in the cytosol. UDP-N-Acetylglucosamine Diphosphorylase (EC 2.7.7.23), encoded by 1154948.3.60_5_4.peg.
- UDP-N-acetyl-alpha-D-glucosamine(2-) <-> UDP-N-acetyl-D-mannosamine in the cytosol. UDP-N-acetylglucosamine 2-epimerase (EC 5.1.3.14), encoded by WP_000717635.1 or SAG0357_RS118655.
- UDP-N-acetyl-D-mannosamine + Undecaprenyl diphospho N-acetyl-glucosamine <-> N-Acetyl-beta-D-mannosaminyl-1,4-N-acetyl-D- glucosaminyldiphosphoundecaprenol + H+ + UDP in the cytosol. beta-1,4-N-acetylmannosaminyltransferase (EC 2.4.1.187), no gene assigned.
- H2O + UDP-N-acetyl-alpha-D-glucosamine(2-) <-> N-acetyl-D-mannosamine + H+ + UDP in the cytosol. UDP-N-acetyl-D-glucosamine 2-epimerase (Hydrolysis) (EC 3.2.1.183, 5.1.3.14, 5.1.3.7), encoded by WP_000717635.1 or SAG0357_RS118655.
- N-acetyl-D-mannosamine + H2O + Phosphoenolpyruvate -> N-acetylneuraminate + phosphate in the cytosol. N-acetylneuraminate synthase (EC 2.5.1.56, 4.1.3.19), encoded by (SAG0357_RS118660 or WP_000262516.1) or WP_000003957.1.
- N-acetylneuraminate -> N-acetyl-D-mannosamine + Pyruvate in the cytosol. N-Acetylneuraminate lyase (EC 4.1.3.3), encoded by (WP_000654092.1 or SAG0357_RS115475) or (WP_000654092.1 or SAG0357_RS115475).
- N-acetyl-D-mannosamine + ATP -> N-acetyl-D-mannosamine 6-phosphate(2-) + ADP + H+ in the cytosol. N-Acetyl-D-Mannosamine Kinase (EC 2.7.1.60), encoded by SAG0357_RS115480.
- N-acetyl-D-mannosamine 6-phosphate(2-) + H2O + Phosphoenolpyruvate -> N-Acetylneuraminate 9-phosphate + phosphate in the cytosol. N-Acetylneuraminate 9-Phosphate Pyruvate-Lyase (Pyruvate-Phosphorylating) (EC 2.5.1.57), encoded by WP_000003957.1.
- N-acetyl-D-mannosamine 6-phosphate(2-) <-> N-acetyl-D-glucosamine 6-phosphate(2-) in the cytosol. N-acetylmannosamine 6-phosphate epimerase (EC 5.1.3.9), encoded by QOR44_RS00335 [WP_001120327.1] or SAG0357_RS115445.
- N-acetyl-D-glucosamine 6-phosphate(2-) + H2O -> Acetate + D-Glucosamine 6-phosphate in the cytosol. N-Acetylglucosamine-6-Phosphate Deacetylase (EC 3.5.1.25), encoded by nagA [WP_000170470.1] or SAG0357_RS113875.
- D-Glucosamine 6-phosphate + H2O -> D-Fructose 6-phosphate + Ammonium in the cytosol. Glucosamine-6-Phosphate Deaminase (EC 3.5.99.6), encoded by SAG0357_RS116450 or WP_001263956.1.
- D-Fructose 6-phosphate + L-glutamine -> D-Glucosamine 6-phosphate + L-glutamate in the cytosol. Glutamine-Fructose-6-Phosphate Transaminase (EC 2.6.1.16), encoded by 1154948.3.970.peg.
- N-acetylneuraminate + CTP -> CMP-N-acetyl-beta-neuraminate(2-) + Diphosphate in the cytosol. CMP Sialic Acid Synthase (EC 2.7.7.43), encoded by SAG0357_RS118645.
- UDP-N-acetyl-alpha-D-glucosamine(2-) <-> UDP-N-acetyl-D-galactosamine(2-) in the cytosol. UDP-N-Acetylglucosamine 4-Epimerase (EC 5.1.3.7), encoded by SAG0357_RS117705 or SAG0357_RS114245.
- Phosphoenolpyruvate + UDP-N-acetyl-alpha-D-glucosamine(2-) <-> phosphate + UDP-N-acetyl-3-O-(1-carboxyvinyl)-D-glucosamine in the cytosol. UDP-N-acetylglucosamine 1-carboxyvinyltransferase (EC 2.5.1.7), encoded by WP_001226242.1 or murA [WP_000357877.1] or SAG0357_RS116250 or SAG0357_RS116050.
- UDP-glucosamine <-> UDP-galactosamine in the cytosol. UDPglucosamine 4-epimerase, encoded by SAG0357_RS117705 or SAG0357_RS114245.

Genes: SAG0357_RS120115, SAG0357_RS112685, WP_000077202.1, SAG0357_RS116955, WP_000077201.1, WP_000077221.1, WP_000003957.1, SAG0357_RS118660, WP_000262516.1, WP_000654092.1, SAG0357_RS115475, nagA, SAG0357_RS113875, SAG0357_RS116905, QOR44_RS00335, SAG0357_RS115445, SAG0357_RS115480, SAG0357_RS118645, SAG0357_RS117705, SAG0357_RS114245, SAG0357_RS116450, WP_001263956.1, 1154948.3.970.peg, WP_000717635.1, SAG0357_RS118655, WP_001226242.1, murA, SAG0357_RS116250, SAG0357_RS116050, 1154948.3.60_5_4.peg